Pathway: Fatty acid biosynthesis - Streptococcus agalactiae ILRI005
KEGG pathway sagi00061
Organism: Streptococcus agalactiae ILRI005 (Prokaryotes > Bacteria > Bacilli > Streptococcus)
Derived from the reference map by orthology, which does not show that the pathway is active here.
Class: Metabolism > Lipid metabolism

Fatty acid biosynthesis, elongation (module M00083, complete in this genome)
1. Acetyl-[acyl-carrier protein] + Malonyl-[acyl-carrier protein] => Acetoacetyl-[acp]. Acetyl-[acyl-carrier protein] + Malonyl-[acyl-carrier protein] <=> Acetoacetyl-[acp] + CO2 + Acyl-carrier protein (R04355, EC 2.3.1.179). Catalysed by 3-oxoacyl-[acyl-carrier-protein] synthase II: MSA_4210.
2. Acetoacetyl-[acp] <=> (3R)-3-Hydroxybutanoyl-[acyl-carrier protein]. (3R)-3-Hydroxybutanoyl-[acyl-carrier protein] + NADP+ <=> Acetoacetyl-[acp] + NADPH + H+ (R04533, EC 1.1.1.100). Catalysed by 3-oxoacyl-[acyl-carrier protein] reductase: MSA_16620, MSA_4200.
3. (3R)-3-Hydroxybutanoyl-[acyl-carrier protein] <=> But-2-enoyl-[acyl-carrier protein]. (3R)-3-Hydroxybutanoyl-[acyl-carrier protein] <=> But-2-enoyl-[acyl-carrier protein] + H2O (R04428, EC 4.2.1.59). Catalysed by 3-hydroxyacyl-[acyl-carrier-protein] dehydratase: MSA_4230, MSA_8120.
4. But-2-enoyl-[acyl-carrier protein] <=> Butyryl-[acp]. Butyryl-[acp] + NAD+ <=> But-2-enoyl-[acyl-carrier protein] + NADH + H+ (R04429, EC 1.3.1.9). Catalysed by enoyl-[acyl-carrier protein] reductase II: MSA_4180.
5. Butyryl-[acp] + Malonyl-[acyl-carrier protein] => 3-Oxohexanoyl-[acp]. Butyryl-[acp] + Malonyl-[acyl-carrier protein] <=> 3-Oxohexanoyl-[acp] + CO2 + Acyl-carrier protein (R04952, EC 2.3.1.179). Catalysed by 3-oxoacyl-[acyl-carrier-protein] synthase II: MSA_4210.
6. 3-Oxohexanoyl-[acp] <=> (3R)-3-Hydroxyhexanoyl-[acyl-carrier protein]. (3R)-3-Hydroxyhexanoyl-[acyl-carrier protein] + NADP+ <=> 3-Oxohexanoyl-[acp] + NADPH + H+ (R04953, EC 1.1.1.100). Catalysed by 3-oxoacyl-[acyl-carrier protein] reductase: MSA_16620, MSA_4200.
7. (3R)-3-Hydroxyhexanoyl-[acyl-carrier protein] <=> trans-Hex-2-enoyl-[acp]. (3R)-3-Hydroxyhexanoyl-[acyl-carrier protein] <=> trans-Hex-2-enoyl-[acp] + H2O (R04954, EC 4.2.1.59). Catalysed by 3-hydroxyacyl-[acyl-carrier-protein] dehydratase: MSA_4230, MSA_8120.
8. trans-Hex-2-enoyl-[acp] <=> Hexanoyl-[acp]. Hexanoyl-[acp] + NAD+ <=> trans-Hex-2-enoyl-[acp] + NADH + H+ (R04955, EC 1.3.1.9). Catalysed by enoyl-[acyl-carrier protein] reductase II: MSA_4180.
9. Hexanoyl-[acp] + Malonyl-[acyl-carrier protein] => 3-Oxooctanoyl-[acp]. Hexanoyl-[acp] + Malonyl-[acyl-carrier protein] <=> 3-Oxooctanoyl-[acp] + CO2 + Acyl-carrier protein (R04957, EC 2.3.1.179). Catalysed by 3-oxoacyl-[acyl-carrier-protein] synthase II: MSA_4210.
10. 3-Oxooctanoyl-[acp] <=> (3R)-3-Hydroxyoctanoyl-[acyl-carrier protein]. (3R)-3-Hydroxyoctanoyl-[acyl-carrier protein] + NADP+ <=> 3-Oxooctanoyl-[acp] + NADPH + H+ (R04536, EC 1.1.1.100). Catalysed by 3-oxoacyl-[acyl-carrier protein] reductase: MSA_16620, MSA_4200.
11. (3R)-3-Hydroxyoctanoyl-[acyl-carrier protein] <=> trans-Oct-2-enoyl-[acp]. (3R)-3-Hydroxyoctanoyl-[acyl-carrier protein] <=> trans-Oct-2-enoyl-[acp] + H2O (R04537, EC 4.2.1.59). Catalysed by 3-hydroxyacyl-[acyl-carrier-protein] dehydratase: MSA_4230, MSA_8120.
12. trans-Oct-2-enoyl-[acp] <=> Octanoyl-[acp]. Octanoyl-[acp] + NAD+ <=> trans-Oct-2-enoyl-[acp] + NADH + H+ (R04958, EC 1.3.1.9). Catalysed by enoyl-[acyl-carrier protein] reductase II: MSA_4180.
13. Octanoyl-[acp] + Malonyl-[acyl-carrier protein] => 3-Oxodecanoyl-[acp]. Octanoyl-[acp] + Malonyl-[acyl-carrier protein] <=> 3-Oxodecanoyl-[acp] + CO2 + Acyl-carrier protein (R04960, EC 2.3.1.179). Catalysed by 3-oxoacyl-[acyl-carrier-protein] synthase II: MSA_4210.
14. 3-Oxodecanoyl-[acp] <=> (3R)-3-Hydroxydecanoyl-[acyl-carrier protein]. (3R)-3-Hydroxydecanoyl-[acyl-carrier protein] + NADP+ <=> 3-Oxodecanoyl-[acp] + NADPH (R04534, EC 1.1.1.100). Catalysed by 3-oxoacyl-[acyl-carrier protein] reductase: MSA_16620, MSA_4200.
15. (3R)-3-Hydroxydecanoyl-[acyl-carrier protein] <=> trans-Dec-2-enoyl-[acp]. (3R)-3-Hydroxydecanoyl-[acyl-carrier protein] <=> trans-Dec-2-enoyl-[acp] + H2O (R04535, EC 4.2.1.59). Catalysed by 3-hydroxyacyl-[acyl-carrier-protein] dehydratase: MSA_4230, MSA_8120.
16. trans-Dec-2-enoyl-[acp] <=> Decanoyl-[acp]. Decanoyl-[acp] + NAD+ <=> trans-Dec-2-enoyl-[acp] + NADH + H+ (R04961, EC 1.3.1.9). Catalysed by enoyl-[acyl-carrier protein] reductase II: MSA_4180.
17. Decanoyl-[acp] + Malonyl-[acyl-carrier protein] => 3-Oxododecanoyl-[acp]. Decanoyl-[acp] + Malonyl-[acyl-carrier protein] <=> 3-Oxododecanoyl-[acp] + CO2 + Acyl-carrier protein (R04963, EC 2.3.1.179). Catalysed by 3-oxoacyl-[acyl-carrier-protein] synthase II: MSA_4210.
18. 3-Oxododecanoyl-[acp] <=> (3R)-3-Hydroxydodecanoyl-[acyl-carrier protein]. (3R)-3-Hydroxydodecanoyl-[acyl-carrier protein] + NADP+ <=> 3-Oxododecanoyl-[acp] + NADPH + H+ (R04964, EC 1.1.1.100). Catalysed by 3-oxoacyl-[acyl-carrier protein] reductase: MSA_16620, MSA_4200.
19. (3R)-3-Hydroxydodecanoyl-[acyl-carrier protein] <=> trans-Dodec-2-enoyl-[acp]. (3R)-3-Hydroxydodecanoyl-[acyl-carrier protein] <=> trans-Dodec-2-enoyl-[acp] + H2O (R04965, EC 4.2.1.59). Catalysed by 3-hydroxyacyl-[acyl-carrier-protein] dehydratase: MSA_4230, MSA_8120.
20. trans-Dodec-2-enoyl-[acp] <=> Dodecanoyl-[acyl-carrier protein]. Dodecanoyl-[acyl-carrier protein] + NAD+ <=> trans-Dodec-2-enoyl-[acp] + NADH + H+ (R04724, EC 1.3.1.9). Catalysed by enoyl-[acyl-carrier protein] reductase II: MSA_4180.
21. Dodecanoyl-[acyl-carrier protein] + Malonyl-[acyl-carrier protein] => 3-Oxotetradecanoyl-[acp]. Dodecanoyl-[acyl-carrier protein] + Malonyl-[acyl-carrier protein] <=> 3-Oxotetradecanoyl-[acp] + CO2 + Acyl-carrier protein (R04726, EC 2.3.1.179). Catalysed by 3-oxoacyl-[acyl-carrier-protein] synthase II: MSA_4210.
22. 3-Oxotetradecanoyl-[acp] <=> (3R)-3-Hydroxytetradecanoyl-[acyl-carrier protein]. (3R)-3-Hydroxytetradecanoyl-[acyl-carrier protein] + NADP+ <=> 3-Oxotetradecanoyl-[acp] + NADPH + H+ (R04566, EC 1.1.1.100). Catalysed by 3-oxoacyl-[acyl-carrier protein] reductase: MSA_16620, MSA_4200.
23. (3R)-3-Hydroxytetradecanoyl-[acyl-carrier protein] <=> trans-Tetradec-2-enoyl-[acp]. (3R)-3-Hydroxytetradecanoyl-[acyl-carrier protein] <=> trans-Tetradec-2-enoyl-[acp] + H2O (R04568, EC 4.2.1.59). Catalysed by 3-hydroxyacyl-[acyl-carrier-protein] dehydratase: MSA_4230, MSA_8120.
24. trans-Tetradec-2-enoyl-[acp] <=> Tetradecanoyl-[acp]. Tetradecanoyl-[acp] + NAD+ <=> trans-Tetradec-2-enoyl-[acp] + NADH + H+ (R04966, EC 1.3.1.9). Catalysed by enoyl-[acyl-carrier protein] reductase II: MSA_4180.
25. Tetradecanoyl-[acp] + Malonyl-[acyl-carrier protein] => 3-Oxohexadecanoyl-[acp]. Tetradecanoyl-[acp] + Malonyl-[acyl-carrier protein] <=> 3-Oxohexadecanoyl-[acp] + CO2 + Acyl-carrier protein (R04968, EC 2.3.1.179). Catalysed by 3-oxoacyl-[acyl-carrier-protein] synthase II: MSA_4210.
26. 3-Oxohexadecanoyl-[acp] <=> (3R)-3-Hydroxypalmitoyl-[acyl-carrier protein]. (3R)-3-Hydroxypalmitoyl-[acyl-carrier protein] + NADP+ <=> 3-Oxohexadecanoyl-[acp] + NADPH + H+ (R04543, EC 1.1.1.100). Catalysed by 3-oxoacyl-[acyl-carrier protein] reductase: MSA_16620, MSA_4200.
27. (3R)-3-Hydroxypalmitoyl-[acyl-carrier protein] <=> trans-Hexadec-2-enoyl-[acp]. (3R)-3-Hydroxypalmitoyl-[acyl-carrier protein] <=> trans-Hexadec-2-enoyl-[acp] + H2O (R04544, EC 4.2.1.59). Catalysed by 3-hydroxyacyl-[acyl-carrier-protein] dehydratase: MSA_4230, MSA_8120.
28. trans-Hexadec-2-enoyl-[acp] <=> Hexadecanoyl-[acp]. Hexadecanoyl-[acp] + NAD+ <=> trans-Hexadec-2-enoyl-[acp] + NADH + H+ (R04969, EC 1.3.1.9). Catalysed by enoyl-[acyl-carrier protein] reductase II: MSA_4180.

Fatty acid biosynthesis, initiation (module M00082, complete in this genome)
1. Acetyl-CoA <=> Malonyl-CoA. ATP + Acetyl-CoA + HCO3- <=> ADP + Orthophosphate + Malonyl-CoA (R00742, EC 6.4.1.2). Catalysed by acetyl-CoA carboxylase, biotin carboxylase subunit: MSA_4240; acetyl-CoA carboxylase carboxyl transferase subunit alpha: MSA_4260; acetyl-CoA carboxylase carboxyl transferase subunit beta: MSA_4250; acetyl-CoA carboxylase biotin carboxyl carrier protein: MSA_4220.
2. Malonyl-CoA => Malonyl-[acyl-carrier protein]. Malonyl-CoA + Acyl-carrier protein <=> CoA + Malonyl-[acyl-carrier protein] (R01626, EC 2.3.1.39). Catalysed by [acyl-carrier-protein] S-malonyltransferase: MSA_4190.
3. From the substrate of step 1: Acetyl-CoA => Acetyl-[acyl-carrier protein]. Reaction R01624. No gene is listed for this step.
4. Acetyl-[acyl-carrier protein] + Malonyl-[acyl-carrier protein] => Acetoacetyl-[acp]. Reaction R04355 (MSA_4210), as in step 1 of module M00083.
  Alternative to steps 3-4: Acetyl-CoA + Malonyl-[acyl-carrier protein] => Acetoacetyl-[acp]. Acetyl-CoA + Malonyl-[acyl-carrier protein] <=> Acetoacetyl-[acp] + CoA + CO2 (R10707, EC 2.3.1.180). Catalysed by 3-oxoacyl-[acyl-carrier-protein] synthase III: MSA_4160.

Further reactions
  Acyl-[acyl-carrier protein] + Malonyl-[acyl-carrier protein] => 3-Oxoacyl-[acyl-carrier protein]. Acyl-[acyl-carrier protein] + Malonyl-[acyl-carrier protein] <=> 3-Oxoacyl-[acyl-carrier protein] + CO2 + Acyl-carrier protein (R02768, EC 2.3.1.179). Catalysed by 3-oxoacyl-[acyl-carrier-protein] synthase II: MSA_4210.
  3-Oxoacyl-[acyl-carrier protein] <=> (3R)-3-Hydroxyacyl-[acyl-carrier protein]. (3R)-3-Hydroxyacyl-[acyl-carrier protein] + NADP+ <=> 3-Oxoacyl-[acyl-carrier protein] + NADPH + H+ (R02767, EC 1.1.1.100). Catalysed by 3-oxoacyl-[acyl-carrier protein] reductase: MSA_16620, MSA_4200.
  (3R)-3-Hydroxyacyl-[acyl-carrier protein] <=> trans-2,3-Dehydroacyl-[acyl-carrier protein]. (3R)-3-Hydroxyacyl-[acyl-carrier protein] <=> trans-2,3-Dehydroacyl-[acyl-carrier protein] + H2O (R10208, EC 4.2.1.59). Catalysed by 3-hydroxyacyl-[acyl-carrier-protein] dehydratase: MSA_4230, MSA_8120.
  trans-2,3-Dehydroacyl-[acyl-carrier protein] <=> Acyl-[acyl-carrier protein]. Acyl-[acyl-carrier protein] + NAD+ <=> trans-2,3-Dehydroacyl-[acyl-carrier protein] + NADH + H+ (R01403, EC 1.3.1.9). Catalysed by enoyl-[acyl-carrier protein] reductase II: MSA_4180.
  Hexadecanoyl-[acp] + Malonyl-[acyl-carrier protein] => 3-Oxostearoyl-[acp]. Hexadecanoyl-[acp] + Malonyl-[acyl-carrier protein] <=> 3-Oxostearoyl-[acp] + Acyl-carrier protein + CO2 (R07762, EC 2.3.1.179). Catalysed by 3-oxoacyl-[acyl-carrier-protein] synthase II: MSA_4210.
  3-Oxostearoyl-[acp] <=> (3R)-3-Hydroxyoctadecanoyl-[acyl-carrier protein]. 3-Oxostearoyl-[acp] + NADPH + H+ <=> (3R)-3-Hydroxyoctadecanoyl-[acyl-carrier protein] + NADP+ (R07763, EC 1.1.1.100). Catalysed by 3-oxoacyl-[acyl-carrier protein] reductase: MSA_16620, MSA_4200.
  (3R)-3-Hydroxyoctadecanoyl-[acyl-carrier protein] <=> (2E)-Octadecenoyl-[acp]. (3R)-3-Hydroxyoctadecanoyl-[acyl-carrier protein] <=> (2E)-Octadecenoyl-[acp] + H2O (R07764, EC 2.3.1.-, 4.2.1.-). Catalysed by 3-hydroxyacyl-[acyl-carrier-protein] dehydratase: MSA_4230, MSA_8120.
  (2E)-Octadecenoyl-[acp] <=> Octadecanoyl-[acyl-carrier protein]. (2E)-Octadecenoyl-[acp] + NADH + H+ <=> Octadecanoyl-[acyl-carrier protein] + NAD+ (R07765, EC 1.3.1.9). Catalysed by enoyl-[acyl-carrier protein] reductase II: MSA_4180.
  trans-Dec-2-enoyl-[acp] <=> cis-Dec-3-enoyl-[acp] (R07639, EC 5.3.3.14). Catalysed by trans-2-decenoyl-[acyl-carrier protein] isomerase: MSA_4140.

Other genes on the map
  MSA_4170: Acyl carrier protein [K02078]
  MSA_570: Acyl carrier protein [K02078]
  MSA_8110: Acyl carrier protein, paralog [K02078]

Modules complete in this genome
  Fatty acid biosynthesis, initiation (M00082)
  Fatty acid biosynthesis, elongation (M00083)
